AGORA2 Escherichia coli KTE211: Fatty acid biosynthesis
Organism: Escherichia coli KTE211
3 reactions and 2 genes.

reaction | equation | compartment | EC | gene rule | PMID
HOPC4OR: 3-Hydroxy-OPC4-CoA :NAD+ Oxidoreductase | 3-Hydroxy-OPC4-CoA + NAD+ <-> 3-Oxo-OPC4-CoA + H+ + NADH | cytosol | - | A15W_RS00920 or A15W_RS08935 | -
HOPC6OR: 3-Hydroxy-OPC6-CoA:NAD+ Oxidoreductase | 3-Hydroxy-OPC6-CoA + NAD+ <-> 3-Oxo-OPC6-CoA + H+ + NADH | cytosol | - | A15W_RS08935 or A15W_RS00920 | -
HOPC8OR: 3-Hydroxy-OPC8-CoA:NAD+ Oxidoreductase | 3-Hydroxy-OPC8-CoA + NAD+ <-> 3-Oxo-OPC8-CoA + H+ + NADH | cytosol | - | A15W_RS00920 or A15W_RS08935 | -